AGORA2 Clostridium clostridioforme 90A1: Glycerophospholipid metabolism (part 2 of 2)
Organism: Clostridium clostridioforme 90A1
179 reactions and 71 genes.

- Glycerol 3-phosphate + H+ + fa1coa,Iso-C14:0 CoA Isotetradecanoyl-CoA => 1-isotetradecanoyl-sn-glycerol 3-phosphate (12-methyl-tridecanoyl, iso-C14) + CoA in the cytosol. isotetradecanoyl-glycerol-3-phosphate O-acyltransferase (EC 2.3.1.15), encoded by HMPREF1087_RS04160 and HMPREF1087_RS02720.
- 1-isotetradecanoyl-sn-glycerol 3-phosphate (12-methyl-tridecanoyl, iso-C14) + fa1coa,Iso-C14:0 CoA Isotetradecanoyl-CoA => CoA + H+ + 1,2-diisotetradecanoyl-sn-glycerol 3-phosphate (12-methyl-tridecanoyl, iso-C14) in the cytosol. isotetradecanoyl-1-acylglycerol-3-phosphate O-acyltransferase (EC 2.3.1.51), encoded by HMPREF1087_RS26305 or HMPREF1087_RS22015 or WP_002586827.1 or WP_002585011.1.
- CTP + H+ + 1,2-diisotetradecanoyl-sn-glycerol 3-phosphate (12-methyl-tridecanoyl, iso-C14) => CDP-1,2-diisotetradecanoylglycerol (12-methyl-tridecanoyl, iso-C14) + Diphosphate in the cytosol. isotetradecanoyl-phosphatidate cytidylyltransferase (EC 2.7.7.41), encoded by WP_002583365.1 or HMPREF1087_RS02025.
- CDP-1,2-diisotetradecanoylglycerol (12-methyl-tridecanoyl, iso-C14) + Glycerol 3-phosphate => CMP + H+ + Phosphatidylglycerophosphate (12-methyltridecanoyl, iso-C14) in the cytosol. isotetradecanoyl-CDPdiacylglycerolsn-glycerol-3-phosphate 3-phosphatidyltransferase (EC 2.7.8.5), encoded by WP_002583580.1 or WP_002585865.1 or HMPREF1087_RS15245 or HMPREF1087_RS04060.
- CDP-1,2-diisotetradecanoylglycerol (12-methyl-tridecanoyl, iso-C14) + L-serine => CMP + H+ + Phosphatidylserine (12-methyl-tridecanoyl, iso-C14) in the cytosol. isotetradecanoyl-CDPdiacylglycerol-serine O-phosphatidyltransferase (EC 2.7.8.8), encoded by WP_038259202.1 or HMPREF1087_RS13300.
- H+ + Phosphatidylserine (12-methyl-tridecanoyl, iso-C14) => CO2 + Phosphatidylethanolamine (12-methyl-tridecanoyl, iso-C14) in the cytosol. isotetradecanoyl-phosphatidylserine decarboxylase (EC 4.1.1.65), encoded by HMPREF1087_RS13305 or WP_002586233.1.
- Glycerol 3-phosphate + H+ + fa3coa,Iso-C15:0 CoA Isopentadecanoyl-CoA => 1-isopentadecanoyl-sn-glycerol 3-phosphate (13-methyl-tetradecanoyl, iso-C15) + CoA in the cytosol. isopentadecanoyl-glycerol-3-phosphate O-acyltransferase (EC 2.3.1.15), encoded by HMPREF1087_RS02720 and HMPREF1087_RS04160.
- 1-isopentadecanoyl-sn-glycerol 3-phosphate (13-methyl-tetradecanoyl, iso-C15) + fa3coa,Iso-C15:0 CoA Isopentadecanoyl-CoA => CoA + H+ + 1,2-diisopentadecanoyl-sn-glycerol 3-phosphate (13-methyl-tetradecanoyl, iso-C15) in the cytosol. isopentadecanoyl-1-acylglycerol-3-phosphate O-acyltransferase (EC 2.3.1.51), encoded by WP_002585011.1 or HMPREF1087_RS22015 or WP_002586827.1 or HMPREF1087_RS26305.
- CTP + H+ + 1,2-diisopentadecanoyl-sn-glycerol 3-phosphate (13-methyl-tetradecanoyl, iso-C15) => CDP-1,2-diisopentadecanoylglycerol (13-methyl-tetradecanoyl, iso-C15) + Diphosphate in the cytosol. isopentadecanoyl-phosphatidate cytidylyltransferase (EC 2.7.7.41), encoded by WP_002583365.1 or HMPREF1087_RS02025.
- CDP-1,2-diisopentadecanoylglycerol (13-methyl-tetradecanoyl, iso-C15) + Glycerol 3-phosphate => CMP + H+ + Phosphatidylglycerophosphate (13-methyltetradecanoyl, iso-C15) in the cytosol. isopentadecanoyl-CDPdiacylglycerolsn-glycerol-3-phosphate 3-phosphatidyltransferase (EC 2.7.8.5), encoded by HMPREF1087_RS04060 or HMPREF1087_RS15245 or WP_002585865.1 or WP_002583580.1.
- CDP-1,2-diisopentadecanoylglycerol (13-methyl-tetradecanoyl, iso-C15) + L-serine => CMP + H+ + Phosphatidylserine (13-methyl-tetradecanoyl, iso-C15) in the cytosol. isopentadecanoyl-CDPdiacylglycerol-serine O-phosphatidyltransferase (EC 2.7.8.8), encoded by WP_038259202.1 or HMPREF1087_RS13300.
- H+ + Phosphatidylserine (13-methyl-tetradecanoyl, iso-C15) => CO2 + Phosphatidylethanolamine (13-methyl-tetradecanoyl, iso-C15) in the cytosol. isopentadecanoyl-phosphatidylserine decarboxylase (EC 4.1.1.65), encoded by WP_002586233.1 or HMPREF1087_RS13305.
- Glycerol 3-phosphate + H+ + fa6coa,Iso-C16:0 CoA Isohexadecanoyl-CoA => 1-isohexadecanoyl-sn-glycerol 3-phosphate (14-methyl-pentadecanoyl, iso-C16) + CoA in the cytosol. isohexadecanoyl-glycerol-3-phosphate O-acyltransferase (EC 2.3.1.15), encoded by HMPREF1087_RS04160 and HMPREF1087_RS02720.
- 1-isohexadecanoyl-sn-glycerol 3-phosphate (14-methyl-pentadecanoyl, iso-C16) + fa6coa,Iso-C16:0 CoA Isohexadecanoyl-CoA => CoA + H+ + 1,2-diisohexadecanoyl-sn-glycerol 3-phosphate (14-methyl-pentadecanoyl, iso-C16) in the cytosol. isohexadecanoyl-1-acylglycerol-3-phosphate O-acyltransferase (EC 2.3.1.51), encoded by WP_002586827.1 or HMPREF1087_RS22015 or WP_002585011.1 or HMPREF1087_RS26305.
- CTP + H+ + 1,2-diisohexadecanoyl-sn-glycerol 3-phosphate (14-methyl-pentadecanoyl, iso-C16) => CDP-1,2-diisohexadecanoylglycerol (14-methyl-pentadecanoyl, iso-C16) + Diphosphate in the cytosol. isohexadecanoyl-phosphatidate cytidylyltransferase (EC 2.7.7.41), encoded by WP_002583365.1 or HMPREF1087_RS02025.
- CDP-1,2-diisohexadecanoylglycerol (14-methyl-pentadecanoyl, iso-C16) + Glycerol 3-phosphate => CMP + H+ + Phosphatidylglycerophosphate (14-methylpentadecanoyl, iso-C16) in the cytosol. isohexadecanoyl-CDPdiacylglycerolsn-glycerol-3-phosphate 3-phosphatidyltransferase (EC 2.7.8.5), encoded by WP_002583580.1 or WP_002585865.1 or HMPREF1087_RS04060 or HMPREF1087_RS15245.
- CDP-1,2-diisohexadecanoylglycerol (14-methyl-pentadecanoyl, iso-C16) + L-serine => CMP + H+ + Phosphatidylserine (14-methyl-pentadecanoyl, iso-C16) in the cytosol. isohexadecanoyl-CDPdiacylglycerol-serine O-phosphatidyltransferase (EC 2.7.8.8), encoded by WP_038259202.1 or HMPREF1087_RS13300.
- H+ + Phosphatidylserine (14-methyl-pentadecanoyl, iso-C16) => CO2 + Phosphatidylethanolamine (14-methyl-pentadecanoyl, iso-C16) in the cytosol. isohexadecanoyl-phosphatidylserine decarboxylase (EC 4.1.1.65), encoded by HMPREF1087_RS13305 or WP_002586233.1.
- Glycerol 3-phosphate + fa11coa, Iso-C17:0 CoA Isoheptadecanoyl-CoA => 1-isoheptadecanoyl-sn-glycerol 3-phosphate (15-methyl-hexadecanoyl, iso-C17) + CoA in the cytosol. isoheptadecanoyl-glycerol-3-phosphate O-acyltransferase (EC 2.3.1.15), encoded by HMPREF1087_RS04160 and HMPREF1087_RS02720.
- 1-isoheptadecanoyl-sn-glycerol 3-phosphate (15-methyl-hexadecanoyl, iso-C17) + fa11coa, Iso-C17:0 CoA Isoheptadecanoyl-CoA => CoA + 1,2-diisoheptadecanoyl-sn-glycerol 3-phosphate (15-methyl-hexadecanoyl, iso-C17) in the cytosol. isoheptadecanoyl-1-acylglycerol-3-phosphate O-acyltransferase (EC 2.3.1.51), encoded by HMPREF1087_RS26305 or WP_002585011.1 or WP_002586827.1 or HMPREF1087_RS22015.
- CTP + H+ + 1,2-diisoheptadecanoyl-sn-glycerol 3-phosphate (15-methyl-hexadecanoyl, iso-C17) => CDP-1,2-diisoheptadecanoylglycerol (15-methyl-hexadecanoyl, iso-C17) + Diphosphate in the cytosol. isoheptadecanoyl-phosphatidate cytidylyltransferase (EC 2.7.7.41), encoded by WP_002583365.1 or HMPREF1087_RS02025.
- CDP-1,2-diisoheptadecanoylglycerol (15-methyl-hexadecanoyl, iso-C17) + Glycerol 3-phosphate => CMP + H+ + Phosphatidylglycerophosphate (15-methyl-hexadecanoyl, iso-C17) in the cytosol. isoheptadecanoyl-CDPdiacylglycerolsn-glycerol-3-phosphate 3-phosphatidyltransferase (EC 2.7.8.5), encoded by HMPREF1087_RS15245 or HMPREF1087_RS04060 or WP_002585865.1 or WP_002583580.1.
- H2O + Phosphatidylglycerophosphate (15-methyl-hexadecanoyl, iso-C17) => Phosphatidylglycerol (15-methyl-hexadecanoyl, iso-C17) + phosphate in the cytosol. isoheptadecanoyl-Phosphatidylglycerophosphate phosphohydrolase (EC 3.1.3.27), no gene assigned.
- CDP-1,2-diisoheptadecanoylglycerol (15-methyl-hexadecanoyl, iso-C17) + L-serine => CMP + H+ + Phosphatidylserine (15-methyl-hexadecanoyl, iso-C17) in the cytosol. isoheptadecanoyl-CDPdiacylglycerol-serine O-phosphatidyltransferase (EC 2.7.8.8), encoded by HMPREF1087_RS13300 or WP_038259202.1.
- H+ + Phosphatidylserine (15-methyl-hexadecanoyl, iso-C17) => CO2 + Phosphatidylethanolamine (15-methyl-hexadecanoyl, iso-C17) in the cytosol. isoheptadecanoyl-phosphatidylserine decarboxylase (EC 4.1.1.65), encoded by WP_002586233.1 or HMPREF1087_RS13305.
- CTP + Glycerol 3-phosphate + H+ => CDPglycerol + Diphosphate in the cytosol. glycerol-3-phosphate cytidylyltransferase (EC 2.7.7.39), encoded by WP_002587319.1 or HMPREF1087_RS19535.
- Glycerol 3-phosphate + NADP+ => Dihydroxyacetone phosphate + H+ + NADPH in the cytosol. glycerol-3-phosphate dehydrogenase (NADP) (EC 1.1.1.94), encoded by HMPREF1087_RS04155 or HMPREF1087_RS04155.
- Glycerol 3-phosphate + Ubiquinone-8 => Dihydroxyacetone phosphate + Ubiquinol-8 in the cytosol. glycerol-3-phosphate dehydrogenase (ubiquinone-8) (EC 1.1.99.5), encoded by WP_002583600.1 or HMPREF1087_RS10905 or HMPREF1087_RS19820.
- FAD + Glycerol 3-phosphate => Dihydroxyacetone phosphate + FADH2 in the cytosol. glycerol 3 phosphate dehydrogenase FAD irreversible, encoded by HMPREF1087_RS10905 or HMPREF1087_RS19820 or WP_002583600.1.
- CDP-1,2-dioctadecanoylglycerol + L-serine => CMP + H+ + phosphatidylserine (dioctadecanoyl, n-C18:0) in the cytosol. Phosphatidylserine syntase (n-C18:0) (EC 2.7.8.8), encoded by HMPREF1087_RS13300 or WP_038259202.1.
- H+ + phosphatidylserine (dioctadecanoyl, n-C18:0) => CO2 + phosphatidylethanolamine (dioctadecanoyl, n-C18:0) in the cytosol. Phosphatidylserine decarboxylase (n-C18:0) (EC 4.1.1.65), encoded by WP_002586233.1 or HMPREF1087_RS13305.
- 1,2-Diacyl-sn-glycerol (didodecanoyl, n-C12:0) + ATP => ADP + H+ + 1,2-didodecanoyl-sn-glycerol 3-phosphate in the cytosol. diacylglycerol kinase (n-C12:0) (EC 2.7.1.107), encoded by WP_002587017.1 or WP_002587016.1 or WP_002587609.1 or WP_002586319.1.
- 1,2-Diacyl-sn-glycerol (ditetradecanoyl, n-C14:0) + ATP => ADP + H+ + 1,2-ditetradecanoyl-sn-glycerol 3-phosphate in the cytosol. diacylglycerol kinase (n-C14:0) (EC 2.7.1.107), encoded by WP_002587017.1 or WP_002586319.1 or WP_002587609.1 or WP_002587016.1.
- 1,2-Diacyl-sn-glycerol (ditetradec-7-enoyl, n-C14:1) + ATP => ADP + H+ + 1,2-ditetradec-7-enoyl-sn-glycerol 3-phosphate in the cytosol. diacylglycerol kinase (n-C14:1) (EC 2.7.1.107), encoded by WP_002587017.1 or WP_002587016.1 or WP_002587609.1 or WP_002586319.1.
- 1,2-Diacyl-sn-glycerol (dihexadecanoyl, n-C16:0) + ATP => ADP + H+ + 1,2-dihexadecanoyl-sn-glycerol 3-phosphate in the cytosol. diacylglycerol kinase (n-C16:0) (EC 2.7.1.107), encoded by WP_002587017.1 or WP_002586319.1 or WP_002587609.1 or WP_002587016.1.
- 1,2-Diacyl-sn-glycerol (dihexadec-9-enoyl, n-C16:1) + ATP => ADP + H+ + 1,2-dihexadec-9-enoyl-sn-glycerol 3-phosphate in the cytosol. diacylglycerol kinase (n-C16:1) (EC 2.7.1.107), encoded by WP_002587017.1 or WP_002587609.1 or WP_002587016.1 or WP_002586319.1.
- 1,2-Diacyl-sn-glycerol (dioctadecanoyl, n-C18:0) + ATP => ADP + H+ + 1,2-dioctadecanoyl-sn-glycerol 3-phosphate in the cytosol. diacylglycerol kinase (n-C18:0) (EC 2.7.1.107), encoded by WP_002587017.1 or WP_002586319.1 or WP_002587016.1 or WP_002587609.1.
- 1,2-Diacyl-sn-glycerol (dioctadec-11-enoyl, n-C18:1) + ATP => ADP + H+ + 1,2-dioctadec-11-enoyl-sn-glycerol 3-phosphate in the cytosol. diacylglycerol kinase (n-C18:1) (EC 2.7.1.107), encoded by WP_002586319.1 or WP_002587016.1 or WP_002587609.1 or WP_002587017.1.
- (2-Aminoethyl)phosphonate + CTP + H+ => CMP-2-aminoethylphosphonate + Diphosphate in the cytosol. Ethanolamine-Phosphate Cytidylyltransferase (EC 2.7.7.14), encoded by HMPREF1087_RS00195.
- sn-Glycero-3-phosphocholine + H2O => Choline + Glycerol 3-phosphate + H+ in the cytosol. Glycerophosphodiester Phosphodiesterase (Glycerophosphocholine) (EC 3.1.4.2, 3.1.4.46), encoded by HMPREF1087_RS21760 or WP_002586774.1 or HMPREF1087_RS16780 or WP_002585572.1 or HMPREF1087_RS19540.
- Choline + NADP+ <=> betaine aldehyde + H+ + NADPH in the cytosol. Choline dehydrogenase (NADP), encoded by WP_002583250.1 or HMPREF1087_RS26910 or HMPREF1087_RS26905 or HMPREF1087_RS20655 or HMPREF1087_RS16275 or HMPREF1087_RS26450 or WP_002585977.1 or HMPREF1087_RS20660 or HMPREF1087_RS02650.
- 1,2-Dianteisoheptadecanoyl-sn-glycerol + ATP => ADP + H+ + 1,2-dianteisoheptadecanoyl-sn-glycerol 3-phosphate (14-methyl-hexadecanoyl, anteiso-C17) in the cytosol. anteisoheptadecanoyl-Diacylglycerol kinase (EC 2.7.1.107), encoded by WP_002587017.1 or WP_002587016.1 or WP_002587609.1 or WP_002586319.1.
- 1,2-Dianteisopentadecanoyl-sn-glycerol + ATP => ADP + H+ + 1,2-dianteisopentadecanoyl-sn-glycerol 3-phosphate (12-methyl-tetradecanoyl, anteiso-C15) in the cytosol. anteisopentadecanoyl-Diacylglycerol kinase (EC 2.7.1.107), encoded by WP_002587016.1 or WP_002587609.1 or WP_002586319.1 or WP_002587017.1.
- 1,2-Diisoheptadecanoyl-sn-glycerol + ATP => ADP + H+ + 1,2-diisoheptadecanoyl-sn-glycerol 3-phosphate (15-methyl-hexadecanoyl, iso-C17) in the cytosol. isoheptadecanoyl-Diacylglycerol kinase (EC 2.7.1.107), encoded by WP_002587017.1 or WP_002586319.1 or WP_002587016.1 or WP_002587609.1.
- 1,2-Diisohexadecanoyl-sn-glycerol + ATP => ADP + H+ + 1,2-diisohexadecanoyl-sn-glycerol 3-phosphate (14-methyl-pentadecanoyl, iso-C16) in the cytosol. isohexadecanoyl-Diacylglycerol kinase (EC 2.7.1.107), encoded by WP_002587017.1 or WP_002586319.1 or WP_002587609.1 or WP_002587016.1.
- 1,2-Diisopentadecanoyl-sn-glycerol + ATP => ADP + H+ + 1,2-diisopentadecanoyl-sn-glycerol 3-phosphate (13-methyl-tetradecanoyl, iso-C15) in the cytosol. isopentadecanoyl-Diacylglycerol kinase (EC 2.7.1.107), encoded by WP_002587016.1 or WP_002587609.1 or WP_002586319.1 or WP_002587017.1.
- 1,2-Diisotetradecanoyl-sn-glycerol + ATP => ADP + H+ + 1,2-diisotetradecanoyl-sn-glycerol 3-phosphate (12-methyl-tridecanoyl, iso-C14) in the cytosol. isotetradecanoyl-Diacylglycerol kinase (EC 2.7.1.107), encoded by WP_002587016.1 or WP_002587609.1 or WP_002586319.1 or WP_002587017.1.
- 2-Acyl-Sn-Glycero-3-Phosphocholine <=> lysophosphatidylcholine in the cytosol. Lysolecithin 2,3-acylmutase, encoded by WP_002584017.1 or HMPREF1087_RS19690 or HMPREF1087_RS15865 or WP_002585748.1 or HMPREF1087_RS07635.
- 1-Acyl-sn-glycero-3-phosphoethanolamine (n-C12:0) + H2O => laurate + sn-Glycero-3-phosphoethanolamine + H+ in the cytosol. Lysophospholipase L1 (2-acylglycerophosphoethanolamine, n-C12:0) (EC 3.1.1.5), encoded by HMPREF1087_RS24055.
- sn-Glycero-3-phosphoethanolamine + H2O => Ethanolamine + Glycerol 3-phosphate + H+ in the cytosol. Glycerophosphodiester phosphodiesterase (Glycerophosphoethanolamine) (EC 3.1.4.46), encoded by HMPREF1087_RS21760 or WP_002586774.1 or WP_002585572.1 or HMPREF1087_RS19540 or HMPREF1087_RS16780.
- 1-Acyl-sn-glycero-3-phosphoethanolamine (n-C14:0) + H2O => sn-Glycero-3-phosphoethanolamine + H+ + tetradecanoate (n-C14:0) in the cytosol. Lysophospholipase L1 (2-acylglycerophosphoethanolamine, n-C14:0) (EC 3.1.1.5), encoded by HMPREF1087_RS24055.
- 1-Acyl-sn-glycero-3-phosphoethanolamine (n-C14:1) + H2O => sn-Glycero-3-phosphoethanolamine + H+ + tetradecenoate (n-C14:1) in the cytosol. Lysophospholipase L1 (2-acylglycerophosphoethanolamine, n-C14:1) (EC 3.1.1.5), encoded by HMPREF1087_RS24055.
- 1-Acyl-sn-glycero-3-phosphoethanolamine (n-C16:0) + H2O => sn-Glycero-3-phosphoethanolamine + H+ + Hexadecanoate (n-C16:0) in the cytosol. Lysophospholipase L1 (2-acylglycerophosphoethanolamine, n-C16:0) (EC 3.1.1.5), encoded by HMPREF1087_RS24055.
- 1-Acyl-sn-glycero-3-phosphoethanolamine (n-C16:1) + H2O => sn-Glycero-3-phosphoethanolamine + H+ + Hexadecenoate (n-C16:1) in the cytosol. Lysophospholipase L1 (2-acylglycerophosphoethanolamine, n-C16:1) (EC 3.1.1.5), encoded by HMPREF1087_RS24055.
- 1-Acyl-sn-glycero-3-phosphoethanolamine (n-C18:0) + H2O => sn-Glycero-3-phosphoethanolamine + H+ + octadecanoate (n-C18:0) in the cytosol. Lysophospholipase L1 (2-acylglycerophosphoethanolamine, n-C18:0) (EC 3.1.1.5), encoded by HMPREF1087_RS24055.
- 1-Acyl-sn-glycero-3-phosphoethanolamine (n-C18:1) + H2O => sn-Glycero-3-phosphoethanolamine + H+ + octadecenoate (n-C18:1) in the cytosol. Lysophospholipase L1 (2-acylglycerophosphoethanolamine, n-C18:1) (EC 3.1.1.5), encoded by HMPREF1087_RS24055.
- 1-Acyl-sn-glycero-3-phosphoglycerol (n-C12:0) + H2O => laurate + Glycerophosphoglycerol + H+ in the cytosol. Lysophospholipase L1 (2-acylglycerophosphoglycerol, n-C12:0) (EC 3.1.1.5), encoded by HMPREF1087_RS24055.
- Glycerophosphoglycerol + H2O => Glycerol 3-phosphate + Glycerol + H+ in the cytosol. Glycerophosphodiester phosphodiesterase (Glycerophosphoglycerol) (EC 3.1.4.46), encoded by WP_002586774.1 or HMPREF1087_RS21760 or WP_002585572.1 or HMPREF1087_RS19540 or HMPREF1087_RS16780.
- 1-Acyl-sn-glycero-3-phosphoglycerol (n-C14:0) + H2O => Glycerophosphoglycerol + H+ + tetradecanoate (n-C14:0) in the cytosol. Lysophospholipase L1 (2-acylglycerophosphoglycerol, n-C14:0) (EC 3.1.1.5), encoded by HMPREF1087_RS24055.
- 1-Acyl-sn-glycero-3-phosphoglycerol (n-C14:1) + H2O => Glycerophosphoglycerol + H+ + tetradecenoate (n-C14:1) in the cytosol. Lysophospholipase L1 (2-acylglycerophosphoglycerol, n-C14:1) (EC 3.1.1.5), encoded by HMPREF1087_RS24055.
- 1-Acyl-sn-glycero-3-phosphoglycerol (n-C16:0) + H2O => Glycerophosphoglycerol + H+ + Hexadecanoate (n-C16:0) in the cytosol. Lysophospholipase L1 (2-acylglycerophosphoglycerol, n-C16:0) (EC 3.1.1.5), encoded by HMPREF1087_RS24055.
- 1-Acyl-sn-glycero-3-phosphoglycerol (n-C16:1) + H2O => Glycerophosphoglycerol + H+ + Hexadecenoate (n-C16:1) in the cytosol. Lysophospholipase L1 (2-acylglycerophosphoglycerol, n-C16:1) (EC 3.1.1.5), encoded by HMPREF1087_RS24055.
- 1-Acyl-sn-glycero-3-phosphoglycerol (n-C18:0) + H2O => Glycerophosphoglycerol + H+ + octadecanoate (n-C18:0) in the cytosol. Lysophospholipase L1 (2-acylglycerophosphoglycerol, n-C18:0) (EC 3.1.1.5), encoded by HMPREF1087_RS24055.
- 1-Acyl-sn-glycero-3-phosphoglycerol (n-C18:1) + H2O => Glycerophosphoglycerol + H+ + octadecenoate (n-C18:1) in the cytosol. Lysophospholipase L1 (2-acylglycerophosphoglycerol, n-C18:1) (EC 3.1.1.5), encoded by HMPREF1087_RS24055.
- 2-dodecanoyl-sn-glycerol 3-phosphate + H2O => laurate + Glycerol 3-phosphate + 2 H+ in the cytosol. Lysophospholipase L2 (2-acylglycerophosphotidate, n-C12:0) (EC 3.1.1.5), encoded by HMPREF1087_RS24055.
- 2-tetradecanoyl-sn-glycerol 3-phosphate + H2O => Glycerol 3-phosphate + 2 H+ + tetradecanoate (n-C14:0) in the cytosol. Lysophospholipase L2 (2-acylglycerophosphotidate, n-C14:0) (EC 3.1.1.5), encoded by HMPREF1087_RS24055.
- 2-tetradec-7-enoyl-sn-glycerol 3-phosphate + H2O => Glycerol 3-phosphate + 2 H+ + tetradecenoate (n-C14:1) in the cytosol. Lysophospholipase L2 (2-acylglycerophosphotidate, n-C14:1) (EC 3.1.1.5), encoded by HMPREF1087_RS24055.
- 2-hexadecanoyl-sn-glycerol 3-phosphate + H2O => Glycerol 3-phosphate + 2 H+ + Hexadecanoate (n-C16:0) in the cytosol. Lysophospholipase L2 (2-acylglycerophosphotidate, n-C16:0) (EC 3.1.1.5), encoded by HMPREF1087_RS24055.
- 2-hexadec-9-enoyl-sn-glycerol 3-phosphate + H2O => Glycerol 3-phosphate + 2 H+ + Hexadecenoate (n-C16:1) in the cytosol. Lysophospholipase L2 (2-acylglycerophosphotidate, n-C16:1) (EC 3.1.1.5), encoded by HMPREF1087_RS24055.
- 2-octadecanoyl-sn-glycerol 3-phosphate + H2O => Glycerol 3-phosphate + 2 H+ + octadecanoate (n-C18:0) in the cytosol. Lysophospholipase L2 (2-acylglycerophosphotidate, n-C18:0) (EC 3.1.1.5), encoded by HMPREF1087_RS24055.
- 2-octadec-11-enoyl-sn-glycerol 3-phosphate + H2O => Glycerol 3-phosphate + 2 H+ + octadecenoate (n-C18:1) in the cytosol. Lysophospholipase L2 (2-acylglycerophosphotidate, n-C18:1) (EC 3.1.1.5), encoded by HMPREF1087_RS24055.
- 2-Acyl-sn-glycero-3-phosphoethanolamine (n-C12:0) + H2O => laurate + sn-Glycero-3-phosphoethanolamine + H+ in the cytosol. Lysophospholipase L2 (2-acylglycerophosphoethanolamine, n-C12:0) (EC 3.1.1.5), encoded by HMPREF1087_RS24055.
- 2-Acyl-sn-glycero-3-phosphoethanolamine (n-C14:0) + H2O => sn-Glycero-3-phosphoethanolamine + H+ + tetradecanoate (n-C14:0) in the cytosol. Lysophospholipase L2 (2-acylglycerophosphoethanolamine, n-C14:0) (EC 3.1.1.5), encoded by HMPREF1087_RS24055.
- 2-Acyl-sn-glycero-3-phosphoethanolamine (n-C14:1) + H2O => sn-Glycero-3-phosphoethanolamine + H+ + tetradecenoate (n-C14:1) in the cytosol. Lysophospholipase L2 (2-acylglycerophosphoethanolamine, n-C14:1) (EC 3.1.1.5), encoded by HMPREF1087_RS24055.
- 2-Acyl-sn-glycero-3-phosphoethanolamine (n-C16:0) + H2O => sn-Glycero-3-phosphoethanolamine + H+ + Hexadecanoate (n-C16:0) in the cytosol. Lysophospholipase L2 (2-acylglycerophosphoethanolamine, n-C16:0) (EC 3.1.1.5), encoded by HMPREF1087_RS24055.
- 2-Acyl-sn-glycero-3-phosphoethanolamine (n-C16:1) + H2O => sn-Glycero-3-phosphoethanolamine + H+ + Hexadecenoate (n-C16:1) in the cytosol. Lysophospholipase L2 (2-acylglycerophosphoethanolamine, n-C16:1) (EC 3.1.1.5), encoded by HMPREF1087_RS24055.
- 2-Acyl-sn-glycero-3-phosphoethanolamine (n-C18:0) + H2O => sn-Glycero-3-phosphoethanolamine + H+ + octadecanoate (n-C18:0) in the cytosol. Lysophospholipase L2 (2-acylglycerophosphoethanolamine, n-C18:0) (EC 3.1.1.5), encoded by HMPREF1087_RS24055.
- 2-Acyl-sn-glycero-3-phosphoethanolamine (n-C18:1) + H2O => sn-Glycero-3-phosphoethanolamine + H+ + octadecenoate (n-C18:1) in the cytosol. Lysophospholipase L2 (2-acylglycerophosphoethanolamine, n-C18:1) (EC 3.1.1.5), encoded by HMPREF1087_RS24055.
- 2-Acyl-sn-glycero-3-phosphoglycerol (n-C12:0) + H2O => laurate + Glycerophosphoglycerol + H+ in the cytosol. Lysophospholipase L2 (2-acylglycerophosphoglycerol, n-C12:0) (EC 3.1.1.5), encoded by HMPREF1087_RS24055.
- 2-Acyl-sn-glycero-3-phosphoglycerol (n-C14:0) + H2O => Glycerophosphoglycerol + H+ + tetradecanoate (n-C14:0) in the cytosol. Lysophospholipase L2 (2-acylglycerophosphoglycerol, n-C14:0) (EC 3.1.1.5), encoded by HMPREF1087_RS24055.
- 2-Acyl-sn-glycero-3-phosphoglycerol (n-C14:1) + H2O => Glycerophosphoglycerol + H+ + tetradecenoate (n-C14:1) in the cytosol. Lysophospholipase L2 (2-acylglycerophosphoglycerol, n-C14:1) (EC 3.1.1.5), encoded by HMPREF1087_RS24055.
- 2-Acyl-sn-glycero-3-phosphoglycerol (n-C16:0) + H2O => Glycerophosphoglycerol + H+ + Hexadecanoate (n-C16:0) in the cytosol. Lysophospholipase L2 (2-acylglycerophosphoglycerol, n-C16:0) (EC 3.1.1.5), encoded by HMPREF1087_RS24055.
- 2-Acyl-sn-glycero-3-phosphoglycerol (n-C16:1) + H2O => Glycerophosphoglycerol + H+ + Hexadecenoate (n-C16:1) in the cytosol. Lysophospholipase L2 (2-acylglycerophosphoglycerol, n-C16:1) (EC 3.1.1.5), encoded by HMPREF1087_RS24055.
- 2-Acyl-sn-glycero-3-phosphoglycerol (n-C18:0) + H2O => Glycerophosphoglycerol + H+ + octadecanoate (n-C18:0) in the cytosol. Lysophospholipase L2 (2-acylglycerophosphoglycerol, n-C18:0) (EC 3.1.1.5), encoded by HMPREF1087_RS24055.
- 2-Acyl-sn-glycero-3-phosphoglycerol (n-C18:1) + H2O => Glycerophosphoglycerol + H+ + octadecenoate (n-C18:1) in the cytosol. Lysophospholipase L2 (2-acylglycerophosphoglycerol, n-C18:1) (EC 3.1.1.5), encoded by HMPREF1087_RS24055.
- N-methylethanolaminium phosphate(1-) + CTP + H+ <=> CDP-N-methylethanolamine + Diphosphate in the cytosol. CTP:N-methylethanolamine-phosphate cytidylyltransferase, encoded by WP_002584058.1 or HMPREF1087_RS24460 or WP_002587480.1 or HMPREF1087_RS18890 or WP_002588355.1 or HMPREF1087_RS07835.
- CTP + O-phosphonatoethanaminium(1-) + H+ => CDP-ethanolamine(1-) + Diphosphate in the cytosol. Phosphoethanolamine Cytidyltransferase (EC 2.7.7.14), encoded by HMPREF1087_RS00195.
- 1-alkyl 2-acylglycerol + CDP-ethanolamine(1-) + H+ => 1-alkyl 2-acylglycerol 3-phosphoethanolamine + CMP + H2O in the cytosol. Alkyl Acylglycerol Phosphoethanolamine Transferase, encoded by HMPREF1087_RS07130 or WP_002583918.1.